CoA synthesis in Campylobacter coli 317 04
Subsystem of AGORA2 Campylobacter coli 317 04, a genome-scale metabolic model of Campylobacter coli 317 04, version 2.01. It holds 12 reactions and 11 genes.

1. acyl-carrier protein synthase, EC 2.7.8.7
   apoprotein + CoA => acyl carrier protein + H+ + adenosine 3,5-bismonophosphate(4-)  (cytosol)
   Genes: CCO71_RS05690
   MetaNetX MNXR81542

2. ATP:Pantothenate 4-Phosphotransferase, EC 2.7.1.33
   ATP + pantetheine <=> ADP + H+ + Pantetheine 4-phosphate  (cytosol)
   Genes: 887300.3.127_9.peg
   MetaNetX MNXR5843

3. Phosphopantetheine Adenylyltransferase (Ec 2.7.7.3)
   ATP + H+ + Pantetheine 4-phosphate => Dephospho-CoA + Diphosphate  (cytosol)
   Genes: 887300.3.1554_15.peg
   MetaNetX MNXR4514

4. Dephospho Coenzyme A Kinase, EC 2.7.1.24
   ATP + Dephospho-CoA => ADP + CoA + H+  (cytosol)
   Genes: 887300.3.1250_12.peg
   Rhea 18248; KEGG R00130; MetaNetX MNXR97762

5. 2 dehydropantoate formaldehyde lyase 3 methyl 2 oxobutanoate forming
   2-Dehydropantoate <=> 3-methyl-2-oxobutanoate + formaldehyde  (cytosol)
   Genes: CCO71_RS07385
   MetaNetX MNXR7147

6. 3-methyl-2-oxobutanoate hydroxymethyltransferase, EC 2.1.2.11
   3-methyl-2-oxobutanoate + H2O + 5,10-Methylenetetrahydrofolate => 2-Dehydropantoate + 5,6,7,8-Tetrahydrofolate  (cytosol)
   Genes: 887300.3.30.peg
   MetaNetX MNXR3626

7. 2 dehydropantoate 2 reductase, EC 1.1.1.169
   2-Dehydropantoate + H+ + NADPH <=> NADP+ + (R)-Pantoate  (cytosol)
   Genes: CCO71_RS03475 or WP_002825340.1
   MetaNetX MNXR1788

8. pantothenate synthase, EC 6.3.2.1
   beta-alanine + ATP + (R)-Pantoate => AMP + H+ + (R)-Pantothenate + Diphosphate  (cytosol)
   Genes: 887300.3.29.peg
   MetaNetX MNXR4088

9. Pantothenate Kinase, EC 2.7.1.33
   ATP + (R)-Pantothenate => D-4-Phosphopantothenate + ADP + H+  (cytosol)
   Genes: 887300.3.127_9.peg
   Rhea 16376; KEGG R03018; MetaNetX MNXR103050

10. Phosphopantothenate-Cysteine Ligase, EC 6.3.2.-, 6.3.2.5
   D-4-Phosphopantothenate + ATP + L-cysteine => N-((R)-4-Phosphopantothenoyl)-L-cysteine + AMP + H+ + Diphosphate  (cytosol)
   Genes: CCO71_RS07490
   Rhea 25159; KEGG R04230; MetaNetX MNXR103120

11. Phosphopantothenoylcysteine Decarboxylase, EC 4.1.1.36
   N-((R)-4-Phosphopantothenoyl)-L-cysteine + H+ => CO2 + Pantetheine 4-phosphate  (cytosol)
   Genes: 887300.3.1524.peg
   Rhea 16796; KEGG R03269; MetaNetX MNXR103098

12. (R)-4-Phosphopantothenate:L-Cysteine Ligase Ec:6.3.2.5
   D-4-Phosphopantothenate + CTP + L-cysteine => N-((R)-4-Phosphopantothenoyl)-L-cysteine + CMP + H+ + Diphosphate  (cytosol)
   Genes: 887300.3.1524.peg
   MetaNetX MNXR4400

Genes: CCO71_RS07385, CCO71_RS05690, 887300.3.1250_12.peg, CCO71_RS03475, WP_002825340.1, 887300.3.30.peg, 887300.3.29.peg, 887300.3.127_9.peg, 887300.3.1524.peg, CCO71_RS07490, 887300.3.1554_15.peg